Agrobacterium_tumefaciens_str._C58_SEED_model (yw595/SEED): Exchange and demand reactions
Organism: Agrobacterium fabrum str. C58
92 reactions.

Boundary reactions, extracellular, both ways: BIOT; L-Methionine S-oxide; Urea; Thiamin; Na+_Na; met-L-ala-L; H2S2O3; L-Isoleucine; Maltose; Ca2+; H2O; ala-L-glu-L; D-Glucose; gly-asp-L; Gly-Cys; Fumarate; Myristic acid; gly-pro-L; L-Methionine; Sulfate; MOPS; Succinate; Thyminose; L-Glutamate; Amylotriose; Gly-Phe; D-Ribose; Uracil; ethanesulfonate; Ferrichrome; L-Aspartate; L-Valine; Gly-Tyr; Phosphate; NH3; L-Lysine; D-Methionine; Fe2+; Mn2+; Gly-Met; Mg_Mg; PPi; ala-L-Thr-L; L-Histidine; ocdca; Citrate; H+; Taurine; Zn2+; Gly-Leu; Co2+; Xylose; Gly-Gln; L-Leucine; L-Proline; Ala-Leu; butanesulfonate; O2; Palmitate; Cu2+; methanesulfonate; Cd2+; Molybdate; Hg2+; CO2; Isethionate; Sulfoacetate; L-alanylglycine; K+; L-methionine R-oxide; Ala-His; Glycerol-3-phosphate; Spermidine; BET; Fe(III)dicitrate; Cl-; ala-L-asp-L; GLCN; gly-glu-L; Maltohexaose; L-Malate; gly-asn-L; L-Arabinose; fe3; Putrescine; L-Glutamine; Pb; Cys-Gly; Ala-Gln; L-Cysteate; hexanesulfonate.
Boundary reactions, cytosol, both ways: Biomass.